Gut microbiome atlas model msp_0409: Tryptophan metabolism
Organism: Pyramidobacter piscolens (metagenomic species pangenome msp_0409)
5 reactions.
The model file names no subsystems; reactions are grouped by the subsystem or pathway that their identifiers have in BiGG, VMH, KEGG or MetaCyc, so a group may be only a fragment of its pathway.

1. N-Formylanthranilate amidohydrolase, EC 3.5.1.9
   H2O + Formylanthranilate <-> Formate + H+ + Anthranilate  (cytosol)

2. N-Formyl-L-kynurenine amidohydrolase, EC 3.5.1.9
   H2O + N-Formylkynurenine <-> Formate + H+ + L-Kynurenine  (cytosol)

3. Aryl-formylamine amidohydrolase, EC 3.5.1.9
   H2O + 5-Hydroxy-N-formylkynurenine <-> Formate + H+ + 5-Hydroxykynurenine  (cytosol)

4. 3-Indoleacetonitrile aminohydrolase, EC 3.5.5.1
   2 H2O + 3-Indoleacetonitrile <-> NH3 + Indoleacetate  (cytosol)

5. Indole-3-acetamide amidohydrolase, EC 3.5.1.4
   H2O + Indole-3-acetamide -> NH3 + Indoleacetate  (cytosol)